One subsystem of AGORA2 Escherichia coli B str REL606, a genome-scale metabolic model of Escherichia coli B str REL606, version 2.01: 16 reactions and 29 genes.

1. N-Acetylneuraminate lyase, EC 4.1.3.3
   N-acetylneuraminate → N-acetyl-D-mannosamine + Pyruvate  (cytosol)
   Genes: (WP_000224714.1 or ECB_RS16295) or (ECB_RS16295 or WP_000224714.1)
   Rhea 23299; KEGG R01811; MetaNetX MNXR95296

2. N-Acetyl-D-Mannosamine Kinase, EC 2.7.1.60
   N-acetyl-D-mannosamine + ATP → N-acetyl-D-mannosamine 6-phosphate(2-) + ADP + H+  (cytosol)
   Genes: WP_000209020.1 or ECB_RS16280
   Rhea 25256; KEGG R02705; MetaNetX MNXR95805

3. N-acetylmannosamine 6-phosphate epimerase, EC 5.1.3.9
   N-acetyl-D-mannosamine 6-phosphate(2-) ⇌ N-acetyl-D-glucosamine 6-phosphate(2-)  (cytosol)
   Genes: WP_001300570.1 or ECB_RS16285
   MetaNetX MNXR81674

4. Phosphoacetylglucosamine Mutase, EC 5.4.2.3
   N-acetyl-D-glucosamine 6-phosphate(2-) ⇌ N-Acetyl-D-glucosamine 1-phosphate  (cytosol)
   Genes: WP_000816480.1 or ECB_RS22705 or WP_000090611.1
   MetaNetX MNXR95250

5. UDP-N-Acetylglucosamine Diphosphorylase, EC 2.7.7.23
   N-Acetyl-D-glucosamine 1-phosphate + H+ + UTP → Diphosphate + UDP-N-acetyl-alpha-D-glucosamine(2-)  (cytosol)
   Genes: 413997.3.3793_5_4.peg
   MetaNetX MNXR105033

6. UDP-N-acetylglucosamine 2-epimerase, EC 5.1.3.14
   UDP-N-acetyl-alpha-D-glucosamine(2-) ⇌ UDP-N-acetyl-D-mannosamine  (cytosol)
   Genes: ECB_RS19385 or WP_000866670.1
   MetaNetX MNXR55976

7. UDP-N-acetyl-D-mannosamine oxidoreductase, EC 1.1.1.336
   H2O + 2 NAD+ + UDP-N-acetyl-D-mannosamine → 3 H+ + 2 NADH + UDP-N-acetyl-D-mannosaminouronate  (cytosol)
   Genes: ECB_RS19390 or WP_000006621.1
   MetaNetX MNXR55975

8. UDP-N-acetyl-D-glucosamine 2-epimerase (Hydrolysis), EC 3.2.1.183, 5.1.3.14, 5.1.3.7
   H2O + UDP-N-acetyl-alpha-D-glucosamine(2-) ⇌ N-acetyl-D-mannosamine + H+ + UDP  (cytosol)
   Genes: ECB_RS19385 or WP_000866670.1
   KEGG R00414; MetaNetX MNXR105025

9. UDP-N-Acetylglucosamine 4-Epimerase, EC 5.1.3.7
   UDP-N-acetyl-alpha-D-glucosamine(2-) ⇌ UDP-N-acetyl-D-galactosamine(2-)  (cytosol)
   Genes: ECB_RS03795 or (WP_001265438.1 or ECB_RS03795)
   MetaNetX MNXR55978

10. UDP-N-acetylglucosamine acyltransferase, EC 2.3.1.129
   (R)-3-Hydroxytetradecanoyl-[acyl-carrier protein] + UDP-N-acetyl-alpha-D-glucosamine(2-) ⇌ acyl carrier protein + UDP-3-O-(3-hydroxytetradecanoyl)-N-acetylglucosamine  (cytosol)
   Genes: WP_000565966.1 or ECB_RS00930
   MetaNetX MNXR38095

11. UDP-N-acetylglucosamine 1-carboxyvinyltransferase (EC 2.5.1.7)
   Phosphoenolpyruvate + UDP-N-acetyl-alpha-D-glucosamine(2-) ⇌ phosphate + UDP-N-acetyl-3-O-(1-carboxyvinyl)-D-glucosamine  (cytosol)
   Genes: ECB_RS16140 or WP_000357259.1
   MetaNetX MNXR55980

12. N-Acetylglucosamine-6-Phosphate Deacetylase, EC 3.5.1.25
   N-acetyl-D-glucosamine 6-phosphate(2-) + H2O → Acetate + D-Glucosamine 6-phosphate  (cytosol)
   Genes: ECB_RS03335 or WP_012775972.1 or WP_000271154.1
   Rhea 22939; KEGG R02059; MetaNetX MNXR95528

13. Glucosamine-6-Phosphate Deaminase, EC 3.5.99.6
   D-Glucosamine 6-phosphate + H2O → D-Fructose 6-phosphate + Ammonium  (cytosol)
   Genes: WP_000766900.1 or WP_001237072.1 or ECB_RS03340
   Rhea 12175; KEGG R00765; MetaNetX MNXR99905

14. Glutamine-Fructose-6-Phosphate Transaminase, EC 2.6.1.16
   D-Fructose 6-phosphate + L-glutamine → D-Glucosamine 6-phosphate + L-glutamate  (cytosol)
   Genes: 413997.3.3792.peg
   MetaNetX MNXR100107

15. UDPglucosamine 4-epimerase
   UDP-glucosamine ⇌ UDP-galactosamine  (cytosol)
   Genes: ECB_RS03795 or WP_001265438.1

16. Hexokinase (D-Glucosamine:ATP), EC 2.7.1.1, 2.7.1.8
   ATP + D-Glucosamine → ADP + D-Glucosamine 6-phosphate + H+  (cytosol)
   Genes: WP_001208132.1 or ECB_RS11045
   Rhea 10951; KEGG R01961; MetaNetX MNXR100613

Subsystem: Aminosugar metabolism